12918_2017_441_MOESM3_ESM (jcapels/boimmg): Reactions with no subsystem
Organism: an organism or community that the file does not name
95 reactions and 84 genes.

1. ATP synthase (ATPSh), EC 3.6.3.14
   ADP [H] + 4 H+ [U] + Phosphate [H] -> ATP [H] + 3 H+ [H] + H2O [U]
   Genes: 537_atpI_cp and 537_atpH_cp and 537_atpG_cp and 537_atpF_cp and 537_atpE_cp and 537_atpB_cp and 537_atpA_cp

2. succinate dehydrogenase (chloroplast) (SUCDHh), EC 1.3.5.1
   FAD + Succinate -> FADH2 + Fumarate  (H)

3. URFGTT, EC 2.1.1.163, 2.1.1.201
   S-Adenosyl-L-homocysteine + H+ + 2-Octaprenyl-3-methyl-6-methoxy-1,4-benzoquinone -> S-Adenosyl-L-methionine + 2-Octaprenyl-6-methoxy-1,4-benzoquinone  (cytoplasm)
   Genes: evm.model.NODE_1262_length_5635_cov_40.429459.1

4. AMETtr
   S-Adenosyl-L-methionine [cytoplasm] <-> amet [endoplasmic_reticulum]

5. Ornithine cyclodeaminase (ORNCD), EC 4.3.1.12
   Ammonium + L-Proline <-> L-Ornithine  (cytoplasm) Closed in the default model.

6. ethylnitronate:oxygen 2-oxidoreductase (nitrite-forming) (R00025)
   O2 + Reduced FMN + Ethylnitronate <-> Acetaldehyde + FMN + H+ + H2O + Nitrite  (cytoplasm)
   Genes: NSV4U005531.m.23126

7. Formate:NAD+ oxidoreductase (R00519)
   Formate + NAD+ <-> CO2 + NADH  (cytoplasm)

8. NADH:acceptor oxidoreductase (R00281)
   H+ + NADH + Ubiquinone <-> NAD+ + Ubiquinol-8  (cytoplasm)
   Genes: NSV4U003927.m.20753 or NSV4U011714.m.30514

9. myosin ATPase (R00086)
   ATP + H2O <-> ADP + H+ + Phosphate  (mitochondrion)
   Genes: NSV4U020507.m.37323

10. Uridine triphosphate:AMP phosphotransferase (R00157)
   AMP + UTP <-> ADP + UDP  (cytoplasm)
   Genes: NSV4U006283.m.24107

11. Cytidine aminohydrolase (R01878)
   Cytidine + H+ + H2O <-> Ammonium + Uridine  (cytoplasm)

12. NADH-cytochrome b5 reductase (R00100)
   Ferricytochrome b5 + NADH <-> Ferrocytochrome b5 + H+ + NAD+  (cytoplasm)
   Genes: NSV4U004567.m.21655

13. UDP-glucose:alpha-D-galactose-1-phosphate uridylyltransferase (R00955)
   alpha-D-Galactose 1-phosphate + UDP-glucose <-> D-Glucose 1-phosphate + UDP-galactose  (cytoplasm)

14. UDP-glucose 46-dehydratase (R00293)
   2 H+ + UDP-glucose <-> H2O + UDP-4-dehydro-6-deoxy-D-glucose  (cytoplasm)
   Genes: NSV4U002001.m.17653

15. GDP-mannose 35-epimerase (R00889)
   GDP-D-mannose + 2 H+ <-> GDP-L-galactose  (cytoplasm)
   Genes: NSV4U003839.m.20607

16. proline dehydrogenase (R01253)
   NAD+ + L-Proline <-> 1-Pyrroline-5-carboxylate + 2 H+ + NADH  (mitochondrion)
   Genes: evm.model.NODE_3058_length_13163_cov_47.943249.3

17. Delta1-pyrroline-5-carboxylate dehydrogenase (R00707)
   1-Pyrroline-5-carboxylate + 2 H2O + NAD+ <-> L-Glutamate + H+ + NADH  (mitochondrion)
   Genes: NSV4U002473.m.18411 or NSV4U002473.m.18414

18. Ammonia (R01166)
   L-Carnosine + H2O <-> beta-Alanine + L-Histidine  (H)
   Genes: NSV4U004328.m.21324 or NSV4U004328.m.21325

19. 1516-dihydrobiliverdin:ferredoxin oxidoreductase (R05818)
   Biliverdin + Reduced ferredoxin + 2 H+ <-> Oxidized ferredoxin + 1516-Dihydrobiliverdin  (H)
   Genes: evm.model.NODE_2177_length_31239_cov_32.154549.8

20. phycoerythrobilin:ferredoxin oxidoreductase (R05819)
   Reduced ferredoxin + 1516-Dihydrobiliverdin <-> Oxidized ferredoxin + (3Z)-Phycoerythrobilin  (H)
   Genes: evm.model.NODE_13541_length_57368_cov_30.726921.7

21. L-serine ammonia-lyase (R00220)
   L-Serine <-> Ammonium + Pyruvate  (cytoplasm)
   Genes: NSV4U008260.m.26705 or NSV4U015600.m.33898

22. Ammonia transporter (C00014th)
   Ammonium [cytoplasm] <-> Ammonium [H]

23. Methylmalonyl-CoA epimerase (MME), EC 5.1.99.1
   (S)-Methylmalonyl-CoA <-> (R)-Methylmalonyl-CoA  (cytoplasm)

24. glct
   glc-A [extracellular] -> alpha-D-glucose [cytoplasm]

25. OCDCEAth
   octadecenoate (18:1(11Z)) [cytoplasm] <-> octadecenoate (18:1(11Z)) [H]

26. H2Otr
   H2O [cytoplasm] <-> h2o [endoplasmic_reticulum]

27. CO2tr
   CO2 [cytoplasm] <-> co2 [endoplasmic_reticulum]

28. O2tr
   O2 [cytoplasm] <-> o2 [endoplasmic_reticulum]

29. H2tr
   H2 [cytoplasm] <-> h2 [endoplasmic_reticulum]

30. HYDAr
   2 fdxrd <-> h2 + 2 h + 2 fdxox  (endoplasmic_reticulum)

31. NADHtr
   NADH [cytoplasm] <-> nadh [endoplasmic_reticulum]

32. NADPHtr
   NADPH [cytoplasm] <-> nadph [endoplasmic_reticulum]

33. NADPtr
   NADP+ [cytoplasm] <-> nadp [endoplasmic_reticulum]

34. NADtr
   NAD+ [cytoplasm] <-> nad [endoplasmic_reticulum]

35. H transporter, endoplasmic reticulum (Htr)
   H+ [cytoplasm] <-> h [endoplasmic_reticulum]

36. COA transporter, endoplasmic reticulum (COAtr)
   CoA [cytoplasm] <-> coa [endoplasmic_reticulum]

37. G3Ptr
   Glycerol 3-phosphate [cytoplasm] <-> glyc3p [endoplasmic_reticulum]

38. Pitr
   Phosphate [cytoplasm] <-> pi [endoplasmic_reticulum]

39. ATPtr
   ATP [cytoplasm] <-> atp [endoplasmic_reticulum]

40. AMP transporter, endoplasmic reticulum (AMPtr)
   AMP [cytoplasm] <-> amp [endoplasmic_reticulum]

41. PPitr
   Diphosphate [cytoplasm] <-> ppi [endoplasmic_reticulum]

42. CDPEAtr
   CDPethanolamine [cytoplasm] <-> cdpea [endoplasmic_reticulum]

43. CMPtr
   CMP [cytoplasm] <-> cmp [endoplasmic_reticulum]

44. CTPtr
   CTP [cytoplasm] <-> ctp [endoplasmic_reticulum]

45. CDPCHOLth
   CDPcholine [cytoplasm] <-> cdp-choline [H]

46. CDPCHOLtr
   CDPcholine [cytoplasm] <-> cdpchol [endoplasmic_reticulum]

47. S-Adenosyl-L-homocysteine intracellular diffusion (AHCYStr)
   S-Adenosyl-L-homocysteine [cytoplasm] <-> ahcys [endoplasmic_reticulum]

48. 5MTAtr
   5-Methylthioadenosine [cytoplasm] <-> 5mta [endoplasmic_reticulum]

49. INOSTtr
   myo-Inositol [cytoplasm] <-> inost [endoplasmic_reticulum]

50. FACOAE1819Zr
   ocdce9coa + h2o -> coa + h + ocdce9a  (endoplasmic_reticulum)
   Genes: NSV4U003258.m.19722

51. PGMh
   3-Phospho-D-glycerate <-> D-Glycerate 2-phosphate  (H)

52. ENOh
   D-Glycerate 2-phosphate <-> H2O + Phosphoenolpyruvate  (H)

53. PYKh
   ADP + H+ + Phosphoenolpyruvate -> ATP + Pyruvate  (H)

54. Enoyl-[acyl-carrier-protein] reductase (NADPH) (n-C10:0) (EAR100y), EC 2.3.1.86
   H+ + NADPH + trans-Dec-2-enoyl-[acyl-carrier protein] -> Decanoyl-ACP (n-C10:0ACP) + NADP+  (H)

55. Enoyl-[acyl-carrier-protein] reductase (NADPH) (n-C12:0) (EAR120y), EC 2.3.1.86
   H+ + NADPH + trans-Dodec-2-enoyl-[acyl-carrier protein] -> Dodecanoyl-ACP (n-C12:0ACP) + NADP+  (H)

56. Enoyl-[acyl-carrier-protein] reductase (NADPH) (n-C14:0) (EAR140y), EC 2.3.1.86
   H+ + NADPH + trans-Tetradec-2-enoyl-[acyl-carrier protein] -> Myristoyl-ACP (n-C14:0ACP) + NADP+  (H)

57. Enoyl-[acyl-carrier-protein] reductase (NADPH) (n-C16:0) (EAR160y), EC 1.3.1.10
   H+ + NADPH + trans-Hexadec-2-enoyl-[acyl-carrier protein] -> NADP+ + Palmitoyl-ACP (n-C16:0ACP)  (H)

58. Enoyl-[acyl-carrier-protein] reductase (NADPH) (n-C18:0) (EAR180y), EC 1.3.1.10
   H+ + NADPH + trans-octadec-2-enoyl-[acyl-carrier protein] -> NADP+ + Octadecanoyl-ACP (n-C18:0ACP)  (H)

59. Enoyl-[acyl-carrier-protein] reductase (NADPH) (n-C18:1) (EAR181y), EC 1.3.1.10
   H+ + NADPH + trans-3-cis-11-vacceoyl-[acyl-carrier protein] -> NADP+ + cis-octadec-11-enoyl-[acyl-carrier protein] ((11Z)-n-C18:1)  (H)

60. Enoyl-[acyl-carrier-protein] reductase (NADPH) (n-C4:0) (EAR40y), EC 2.3.1.86
   But-2-enoyl-[acyl-carrier protein] + H+ + NADPH -> Butyryl-ACP (n-C4:0ACP) + NADP+  (H)

61. Enoyl-[acyl-carrier-protein] reductase (NADPH) (n-C6:0) (EAR60y), EC 2.3.1.86
   H+ + NADPH + trans-Hex-2-enoyl-[acyl-carrier protein] -> Hexanoyl-ACP (n-C6:0ACP) + NADP+  (H)

62. Enoyl-[acyl-carrier-protein] reductase (NADPH) (n-C8:0) (EAR80y), EC 2.3.1.86
   H+ + NADPH + trans-Oct-2-enoyl-[acyl-carrier protein] -> NADP+ + Octanoyl-ACP (n-C8:0ACP)  (H)

63. phosphatidate phosphatase (16:0/18:1) (PAPA1601819Zh)
   H2O + pa1601819Z -> Phosphate + 12dgr1601819Z  (H)
   Genes: evm.model.NODE_638_length_19197_cov_28.823669.3

64. phosphatidate phosphatase (18:1/18:1) (PAPA1819Z18111Zh)
   H2O + pa1819Z18111Z -> Phosphate + 12dgr1819Z18111Z  (H)
   Genes: evm.model.NODE_638_length_19197_cov_28.823669.3

65. phosphatidate phosphatase (18:1/18:1) (PAPA1819Z1819Zh)
   H2O + pa1819Z1819Z -> Phosphate + 12dgr1819Z1819Z  (H)
   Genes: evm.model.NODE_638_length_19197_cov_28.823669.3

66. phosphatidate phosphatase (18:0/18:1) (PAPA1801819Zh)
   H2O + pa1801819Z -> Phosphate + 12dgr1801819Z  (H)
   Genes: evm.model.NODE_638_length_19197_cov_28.823669.3

67. Transport_lipid_bodies
   0.00259627 tag140161161 [endoplasmic_reticulum] + 0.0178071 tag140160161 [endoplasmic_reticulum] + 0.00473411 tag140160160 [endoplasmic_reticulum] + 0.000982075 tag161161161 [endoplasmic_reticulum] + 0.000560853 tag140161182 [endoplasmic_reticulum] + 0.000890241 tag160162161 [endoplasmic_reticulum] + 0.0650012 tag161160161 [endoplasmic_reticulum] + 0.184681 tag160161160 [endoplasmic_reticulum] + 0.00303325 tag140160205 [endoplasmic_reticulum] + 0.0141948 tag161160182 [endoplasmic_reticulum] + 0.0892884 tag16016118111Z [endoplasmic_reticulum] + 0.0892884 tag1601611819Z [endoplasmic_reticulum] + 0.00430287 tag160160182 [endoplasmic_reticulum] + 0.085856 tag16016018111Z [endoplasmic_reticulum] + 0.085856 tag1601601819Z [endoplasmic_reticulum] + 0.0103329 tag160161205 [endoplasmic_reticulum] + 0.00681015 tag160161204 [endoplasmic_reticulum] + 0.00309743 tag160160205 [endoplasmic_reticulum] -> 0.00259627 tag140161161 [lysosome] + 0.0178071 tag140160161 [lysosome] + 0.00473411 tag140160160 [lysosome] + 0.000982075 tag161161161 [lysosome] + 0.000560853 tag140161182 [lysosome] + 0.000890241 tag160162161 [lysosome] + 0.0650012 tag161160161 [lysosome] + 0.184681 tag160161160 [lysosome] + 0.00303325 tag140160205 [lysosome] + 0.0141948 tag161160182 [lysosome] + 0.0892884 tag16016118111Z [lysosome] + 0.0892884 tag1601611819Z [lysosome] + 0.00430287 tag160160182 [lysosome] + 0.085856 tag16016018111Z [lysosome] + 0.085856 tag1601601819Z [lysosome] + 0.0103329 tag160161205 [lysosome] + 0.00681015 tag160161204 [lysosome] + 0.00309743 tag160160205 [lysosome] Closed in the default model.

68. palmitoyl-CoA hydrolase (FACOAE160), EC 3.1.2.2, 3.1.2.22
   H2O + hexadecanoyl-CoA -> CoA + H+ + Hexadecanoate (n-C16:0)  (H)
   Genes: NSV4U003258.m.19722

69. stearoyl-CoA hydrolase (FACOAE180), EC 3.1.2.2
   H2O + Stearoyl-CoA -> CoA + H+ + octadecanoate (n-C18:0)  (H)
   Genes: NSV4U003258.m.19722

70. octadecenoyl(9Z)-CoA hydrolase (FACOAE1819Z)
   H2O + (9Z)-octadecenoyl-coa -> CoA + H+ + octadecenoate (18:1(9Z))  (H)
   Genes: NSV4U003258.m.19722

71. Allophanate hydrolase (ALPHNH), EC 3.5.1.54
   Allophanate + 3 H+ + H2O -> 2 CO2 + 2 Ammonium  (cytoplasm)
   Genes: NSV4U000149.m.14119 or NSV4U009645.m.28432

72. Fatty acyl CoA peroxisomal transport via ABC system (FA160COAabcp)
   ATP [cytoplasm] + H2O [cytoplasm] + Palmitoyl-CoA (n-C16:0CoA) [cytoplasm] -> ADP [cytoplasm] + H+ [cytoplasm] + Phosphate [cytoplasm] + Palmitoyl-CoA (n-C16:0CoA) [peroxisome]

73. Isocitrate dehydrogenase (ICDH_)
   Isocitrate + NADP+ -> 2-Oxoglutarate + CO2 + NADPH  (mitochondrion)
   Genes: evm.model.NODE_16872_length_109993_cov_22.762920.20

74. ATP citrate synthase (ATPCL)
   ATP + Citrate + CoA -> Acetyl-CoA + ADP + Oxaloacetate + Phosphate  (cytoplasm)
   Genes: evm.model.NODE_1527_length_55426_cov_42.810394.2

75. acetyl-CoA hydrolase (R00227)
   Acetyl-CoA + H2O <-> Acetate + CoA + H+  (cytoplasm)

76. Biomass_Nanno_auto_N_depleted
   0.037062 Acetate [cytoplasm] + 0.00050418 alpha-Carotene [H] + 0.27375 L-Alanine [cytoplasm] + 0.00010084 Antheraxanthin [U] + 0.52414 L-Arabinose [cytoplasm] + 0.1502 L-Arginine [cytoplasm] + 0.067831 L-Asparagine [cytoplasm] + 0.067831 L-Aspartate [cytoplasm] + 29.9486 ATP [cytoplasm] + 0.025263 Butyrate (n-C4:0) [cytoplasm] + 0.0014117 beta-Carotene [U] + 0.010084 Chlorophyll a [U] + 0.10421 CTP [cytoplasm] + 0.0024225 L-Cysteine [cytoplasm] + 0.0021797 dATP [cytoplasm] + 0.003875 dCTP [cytoplasm] + 0.003875 dGTP [cytoplasm] + 0.0021797 dTTP [cytoplasm] + 0.697 D-Galactose [cytoplasm] + 0.081155 L-Glutamine [cytoplasm] + 0.081155 L-Glutamate [cytoplasm] + 0.10296 Glycine [cytoplasm] + 0.012084 Glycerol [cytoplasm] + 0.10421 GTP [cytoplasm] + 29.89 H2O [cytoplasm] + 0.0012113 L-Histidine [cytoplasm] + 0.032704 L-Isoleucine [cytoplasm] + 0.082366 L-Leucine [cytoplasm] + 0.00065544 Loroxanthin [U] + 0.0012605 Lutein [U] + 0.018169 L-Lysine [cytoplasm] + 0.32836 D-Mannose [cytoplasm] + 0.0024225 L-Methionine [cytoplasm] + 0.0005546 Neoxanthin [U] + 0.033916 L-Phenylalanine [cytoplasm] + 0.030046 Propionate (n-C3:0) [cytoplasm] + 0.047239 L-Proline [cytoplasm] + 0.020592 L-Serine [cytoplasm] + 0.082366 L-Threonine [cytoplasm] + 0.0012113 L-Tryptophan [cytoplasm] + 0.0012113 L-Tyrosine [cytoplasm] + 0.058616 UTP [cytoplasm] + 0.059352 L-Valine [cytoplasm] + 0.00035293 Violaxanthin [U] + 0.00030251 Zeaxanthin [U] + 0.0011 1,4-beta-glucan [cytoplasm] + 0.0087003 1-Phosphatidyl-D-myo-inositol (1-hexadecanoyl,2-hexadecenoyl, 16:0/16:1) [endoplasmic_reticulum] + 0.0087003 1-Phosphatidyl-D-myo-inositol (1-hexadecenoyl,2-hexadecenoyl, 16:1/16:1) [endoplasmic_reticulum] + 0.00042581 dgts161161 [endoplasmic_reticulum] + 0.0014559 dgts161205 [endoplasmic_reticulum] + 0.00055507 dgts204205 [endoplasmic_reticulum] + 0.0032662 dgts205205 [endoplasmic_reticulum] + 0.00055574 phosphatidylethanolamine (20:5/16:1) [endoplasmic_reticulum] + 0.00020766 phosphatidylethanolamine (18:0/18:1(11Z)) [endoplasmic_reticulum] + 0.00020766 phosphatidylethanolamine (18:0/18:1(9Z)) [endoplasmic_reticulum] + 0.00023789 phosphatidylethanolamine (20:4/18:3) [endoplasmic_reticulum] + 0.00023789 phosphatidylethanolamine (20:5/18:2) [endoplasmic_reticulum] + 0.00023564 phosphatidylethanolamine (20:5/18:1(11Z)) [endoplasmic_reticulum] + 0.00023564 phosphatidylethanolamine (20:5/18:1(9Z)) [endoplasmic_reticulum] + 0.00043242 phosphatidylethanolamine (20:5/18:0) [endoplasmic_reticulum] + 0.00050589 phosphatidylethanolamine (20:5/20:5) [endoplasmic_reticulum] + 0.00069281 phosphatidylethanolamine (20:5/20:4) [endoplasmic_reticulum] + 0.00074423 phosphatidylethanolamine (20:4/20:4) [endoplasmic_reticulum] + 0.0016 1-Phosphatidyl-choline (1-hexadecenoyl,2-hexadecadienoyl, 16:1/16:2) [endoplasmic_reticulum] + 0.0056053 1-Phosphatidyl-choline (1-hexadecenoyl,2-hexadecenoyl, 16:1/16:1) [endoplasmic_reticulum] + 0.001859 1-Phosphatidyl-choline (1-hexadecenoyl,2-hexadecanoyl, 16:1/16:0) [endoplasmic_reticulum] + 0.0029256 1-Phosphatidyl-choline (1-hexadecadienoyl,2-(11Z)-octadecenoyl, 16:1/18:1(11Z)) [endoplasmic_reticulum] + 0.0029256 1-Phosphatidyl-choline (1-hexadecadienoyl,2-(9Z)-octadecenoyl, 16:1/18:1(9Z)) [endoplasmic_reticulum] + 0.0016772 1-Phosphatidyl-choline (1-hexadecenoyl,2-(11Z)-octadecenoyl, 16:1/18:1(11Z)) [endoplasmic_reticulum] + 0.0016772 1-Phosphatidyl-choline (1-hexadecenoyl,2-(9Z)-octadecenoyl, 16:1/18:1(9Z)) [endoplasmic_reticulum] + 0.00024819 1-Phosphatidyl-choline (1-hexadecanoyl,2-(11Z)-octadecenoyl, 16:0/18:1(11Z)) [endoplasmic_reticulum] + 0.00024819 1-Phosphatidyl-choline (1-hexadecanoyl,2-(9Z)-octadecenoyl, 16:0/18:1(9Z)) [endoplasmic_reticulum] + 0.0015222 1-Phosphatidyl-choline (1-linoleic acid,2-linolenic acid, 18:3/18:2) [endoplasmic_reticulum] + 0.00010846 1-Phosphatidyl-choline (1-(11Z)-octadecenoyl,2-(11Z)-octadecenoyl, 18:1(11Z)/18:1(11Z)) [endoplasmic_reticulum] + 0.00010846 1-Phosphatidyl-choline (1-(9Z)-octadecenoyl,2-(11Z)-octadecenoyl, 18:1(9Z)/18:1(11Z)) [endoplasmic_reticulum] + 0.00010846 1-Phosphatidyl-choline (1-(9Z)-octadecenoyl,2-(9Z)-octadecenoyl, 18:1(9Z)/18:1(9Z)) [endoplasmic_reticulum] + 0.010798 Monogalactosyldiacylglycerol (1-eicosapentanoyl,2-eicosapentanoyl, 20:5/20:5) [H] + 0.004175 Monogalactosyldiacylglycerol (1-eicosapentanoyl,2-hexadecanoyl, 20:5/16:0) [H] + 0.016817 Monogalactosyldiacylglycerol (1-eicosapentanoyl,2-tetradecanoyl, 20:5/14:0) [H] + 0.0048469 Monogalactosyldiacylglycerol (1-hexadecenoyl,2-hexadecanoyl, 16:1/16:0) [H] + 0.0039592 Digalactosyldiacylglycerol (1-hexadecenoyl,2-hexadecanoyl, 16:1/16:0) [H] + 0.00010287 Digalactosyldiacylglycerol (1-eicosapentanoyl,2-tetradecanoyl, 20:5/14:0) [H] + 0.0019237 Digalactosyldiacylglycerol (1-eicosapentanoyl,2-hexadecanoyl, 20:5/16:0) [H] + 0.0039024 Digalactosyldiacylglycerol (1-eicosapentanoyl,2-hexadecenoyl, 20:5/16:1) [H] + 0.0020912 Sulfoquinovosyldiacylglycerol (1-hexadecanoyl,2-hexadecanoyl, 16:0/16:0) [H] + 0.020576 Sulfoquinovosyldiacylglycerol (1-hexadecenoyl,2-hexadecenoyl, 16:1/16:1) [H] + 0.0033502 Sulfoquinovosyldiacylglycerol (1-hexadecanoyl,2-tetradecanoyl, 16:0/14:0) [H] + 0.00093242 Sulfoquinovosyldiacylglycerol (1-hexadecanoyl,2-tetradecenoyl, 16:0/14:1) [H] + 0.02816 pg160205 [H] + 0.0032155 pg160161 [H] -> 29.89 ADP [cytoplasm] + 29.89 H+ [cytoplasm] + 29.89 Phosphate [cytoplasm]

77. acetyl-CoA-carboxylase (ACCOAC_)
   Acetyl-CoA + ATP + Bicarbonate <-> ADP + H+ + Malonyl-CoA + Phosphate  (cytoplasm)
   Genes: NSV4U000012.m.13791 or NSV4U000018.m.13798 or NSV4U000019.m.13807

78. MALCOAtr
   Malonyl-CoA [cytoplasm] <-> malcoa [endoplasmic_reticulum]

79. Delta 6 desaturase (endoplasmic reticulum) (D6ELOW6)
   atp + 2 nadh + h + malcoa + gamma-linolenate -> coa + amp + ppi + Di-homo-gamma-linolenate + co2 + 2 nad  (endoplasmic_reticulum)

80. Delta 6 desaturase (endoplasmic reticulum) (D6ELOW3)
   atp + 2 nadh + h + malcoa + stearidonate -> coa + amp + ppi + co2 + 2 nad + icosatetranoate  (endoplasmic_reticulum)

81. 6-phosphofructokinase (PFK_)
   ATP + beta-D-Fructose 6-phosphate -> ADP + beta-D-Fructose 1,6-bisphosphate + H+  (cytoplasm)
   Genes: evm.model.NODE_5867_length_20290_cov_36.061852.5

82. fructose-bisphosphate aldolase cytosolic (FBA_)
   beta-D-Fructose 1,6-bisphosphate <-> Dihydroxyacetone phosphate + D-glyceraldehyde 3-phosphate  (cytoplasm)
   Genes: evm.model.NODE_9244_length_11685_cov_35.430122.3 or NSV4U003311.m.19789 or evm.model.NODE_1838_length_34778_cov_31.392719.2

83. triose-phosphate isomerase_cytosolic (TPI_)
   D-glyceraldehyde 3-phosphate <-> Dihydroxyacetone phosphate  (cytoplasm)
   Genes: evm.model.NODE_14507_length_122425_cov_25.969965.35

84. glyceraldehyde 3-phosphate dehydrogenase (NAD) (GAPDH_)
   D-glyceraldehyde 3-phosphate + NAD+ + Phosphate <-> 3-Phospho-D-glyceroyl phosphate + H+ + NADH  (cytoplasm)
   Genes: evm.model.NODE_11673_length_70417_cov_31.278229.6 or NSV4U001361.m.16533

85. Pyruvate dehydrogenase (lipoamide), chloroplast irreversible (PDHam2hi), EC 1.2.4.1
   2-(alpha-Hydroxyethyl)thiamine diphosphate + Lipoamide -> S-Acetyldihydrolipoamide + Thiamine diphosphate  (H)
   Genes: evm.model.NODE_3714_length_41776_cov_46.734798.8

86. Pyruvate dehydrogenase (lipoamide), mitochondrial irreversible (PDHam2mi), EC 1.2.4.1
   Lipoamide + 2-(alpha-Hydroxyethyl)thiamine diphosphate -> S-Acetyldihydrolipoamide + Thiamine diphosphate  (mitochondrion)
   Genes: NSV4U004641.m.21788

87. ATP synthase  mitochondrial (ATPS3m), EC 3.6.3.14
   ADP [mitochondrion] + 3 H+ [cytoplasm] + Phosphate [mitochondrion] <-> ATP [mitochondrion] + 2 H+ [mitochondrion] + H2O [mitochondrion]
   Genes: 537atp1_mt and 537atp6_mt and 537atp8_mt and 537atp9_mt

88. cytochrome b6/f complex (CBFC)
   2 H+ [H] + 2 Plastocyanin(Cu2+) [U] + reduced plastoquinone [U] -> 4 H+ [U] + 2 Plastocyanin(Cu+) [U] + oxidized plastoquinone [U]
   Genes: NSV4U002192.m.17970

89. photosystem I (blue light-activated) (PSIblue)
   Oxidized ferredoxin + 2 H+ + 2 Plastocyanin(Cu+) + 2 photon (406 to 454 nm, indigo/blue) -> Reduced ferredoxin + 2 Plastocyanin(Cu2+)  (U)
   Genes: 537_ycf4_cp and 537_ycf3_cp and 537_psaL_cp and 537_psaJ_cp and 537_psaI_cp and 537_psaF_cp and 537_psaE_cp and 537_psaD_cp and 537_psaC_cp and 537_psaB_cp and 537_psaA_cp

90. ferredoxin---NADP+ reductase (FNORh)
   Reduced ferredoxin [U] + NADP+ [H] -> Oxidized ferredoxin [U] + H+ [H] + NADPH [H]
   Genes: evm.model.NODE_3688_length_6209_cov_39.585117.2 and 537_petF_cp

91. photosystem I (red light-activated) (PSIred)
   Oxidized ferredoxin + 2 H+ + 2 Plastocyanin(Cu+) + 2 photon (662 to 691 nm, red) -> Reduced ferredoxin + 2 Plastocyanin(Cu2+)  (U)
   Genes: 537_ycf4_cp and 537_ycf3_cp and 537_psaL_cp and 537_psaJ_cp and 537_psaI_cp and 537_psaF_cp and 537_psaE_cp and 537_psaD_cp and 537_psaC_cp and 537_psaB_cp and 537_psaA_cp

92. photosystem II (blue light-activated) (PSIIblue)
   2 H2O + 4 photon (378 to 482 nm, violet/blue) + 2 oxidized plastoquinone -> O2 (Dummy metabolite to resolve Type IV path) + 2 reduced plastoquinone  (U)
   Genes: evm.model.NODE_4354_length_201559_cov_25.978880.3 and NSV4U021967.m.39315 and NSV4U007281.m.25430 and 537_ycf12_cp and and 537_psbA_cp and 537_psbB_cp and 537_psbC_cp and 537_psbD_cp and 537_psbE_cp and 537_psbF_cp and 537_psbH_cp and 537_psbI_cp and 537_psbJ_cp and 537_psbK_cp and 537_psbL_cp and 537_psbN_cp and 537_psbT_cp and 537_psbV_1_cp and 537_psbV_2_cp and 537_psbW_cp and 537_psbX_cp and 537_psbY_cp and 537_psbZ_cp

93. photosystem II (red light-activated) (PSIIred)
   2 H2O + 4 photon (659 to 684 nm, red) + 2 oxidized plastoquinone -> O2 (Dummy metabolite to resolve Type IV path) + 2 reduced plastoquinone  (U)
   Genes: evm.model.NODE_4354_length_201559_cov_25.978880.3 and NSV4U021967.m.39315 and NSV4U007281.m.25430 and 537_ycf12_cp and and 537_psbA_cp and 537_psbB_cp and 537_psbC_cp and 537_psbD_cp and 537_psbE_cp and 537_psbF_cp and 537_psbH_cp and 537_psbI_cp and 537_psbJ_cp and 537_psbK_cp and 537_psbL_cp and 537_psbN_cp and 537_psbT_cp and 537_psbV_1_cp and 537_psbV_2_cp and 537_psbW_cp and 537_psbX_cp and 537_psbY_cp and 537_psbZ_cp

94. KAS14h
   Malonyl-[acyl-carrier protein] + acACP -> acyl carrier protein + Acetoacetyl-ACP + CO2  (H)

95. Acetyl-CoA ACP transacylase (ACOATA), EC 2.3.1.-, 2.3.1.179, 2.3.1.180
   Acetyl-CoA + acyl carrier protein -> CoA + acACP  (H)